Synthesis and degradation of ketone bodies in Cronobacter sakazakii SP291
Subsystem of Path2Models BMID000000142139, a genome-scale metabolic model of Cronobacter sakazakii SP291. It holds 1 reaction and 1 gene.
The model assigns no subsystems; reactions are grouped by the KEGG pathway of their KEGG reaction, so a group may be only a fragment of its pathway. Arrows are two-way because the pipeline did not curate directions.

reaction | equation | compartment | EC | gene rule | PMID
Acetyl-CoA:acetyl-CoA C-acetyltransferase | CoA + acetoacetyl-CoA(4-) <-> 2 acetyl-CoA(4-) | intracellular | 2.3.1.16, 2.3.1.9 | CSSP291_02345 | -